Cardiolipin Biosynthesis CL(20:4(5Z,8Z,11Z,14Z)/18:4(6Z,9Z,12Z,15Z)/20:3(11Z,14Z,17Z)/18:4(6Z,9Z,12Z,15Z)) (PW332423)

Organism: Mus musculus
Category: Metabolic
Propagated by homology from PW246132

Description
Cardiolipin (CL) is an important component of the inner mitochondrial membrane where it constitutes about 20% of the total lipid composition. It is essential for the optimal function of numerous enzymes that are involved in mitochondrial energy metabolism (Wikipedia). Cardiolipin biosynthesis occurs mainly in the mitochondria, but there also exists an alternative synthesis route for CDP-diacylglycerol that takes place in the endoplasmic reticulum. This second route may supplement this pathway. All membrane-localized enzymes are coloured dark green in the image. First, dihydroxyacetone phosphate (or glycerone phosphate) from glycolysis is used by the cytosolic enzyme glycerol-3-phosphate dehydrogenase [NAD(+)] to synthesize sn-glycerol 3-phosphate. Second, the mitochondrial outer membrane enzyme glycerol-3-phosphate acyltransferase esterifies an acyl-group to the sn-1 position of sn-glycerol 3-phosphate to form 1-acyl-sn-glycerol 3-phosphate (lysophosphatidic acid or LPA). Third, the enzyme 1-acyl-sn-glycerol-3-phosphate acyltransferase converts LPA into phosphatidic acid (PA or 1,2-diacyl-sn-glycerol 3-phosphate) by esterifying an acyl-group to the sn-2 position of the glycerol backbone. PA is then transferred to the inner mitochondrial membrane to continue cardiolipin synthesis. Fourth, magnesium-dependent phosphatidate cytidylyltransferase catalyzes the conversion of PA into CDP-diacylglycerol. Fifth, CDP-diacylglycerol--glycerol-3-phosphate 3-phosphatidyltransferase synthesizes phosphatidylglycerophosphate (PGP). Sixth, phosphatidylglycerophosphatase and protein-tyrosine phosphatase dephosphorylates PGP to form phosphatidylglycerol (PG). Last, cardiolipin synthase catalyzes the synthesis of cardiolipin by transferring a phosphatidyl group from a second CDP-diacylglycerol to PG. It requires a divalent metal cation cofactor.

Reactions among these elements
1. Dihydroxyacetone phosphate + NADH => Glycerol 3-phosphate + NAD; catalysed by Glycerol-3-phosphate dehydrogenase [NAD(+)], cytoplasmic (Gpd1)
2. Arachidonyl-CoA + Glycerol 3-phosphate => Coenzyme A + LysoPA(20:4(5Z,8Z,11Z,14Z)/0:0); catalysed by Glycerol-3-phosphate acyltransferase (Gpam)

Proteins
Glycerol-3-phosphate dehydrogenase [NAD(+)], cytoplasmic (Gpd1, P13707); Glycerol-3-phosphate dehydrogenase [NAD(+)], cytoplasmic (Gpd1, Q5DTS5); 1-Acyl-sn-glycerol-3-phosphate acyltransferase epsilon (Agpat5, Q9D1E8); 1-acyl-sn-glycerol-3-phosphate acyltransferase epsilon (Agpat5, Q8CGN6); Phosphatidate cytidylyltransferase 2 (Cds2, Q99L43); Phosphatidate cytidylyltransferase 2 (Cds2, Q6NSU1); CDP-diacylglycerol--glycerol-3-phosphate 3-phosphatidyltransferase, mitochondrial (Pgs1, Q8BHF7); CDP-diacylglycerol--glycerol-3-phosphate 3-phosphatidyltransferase, mitochondrial (Pgs1, Q8R4R7); Phosphatidylglycerophosphatase and protein-tyrosine phosphatase 1 (Ptpmt1, Q66GT5); Phosphatidylglycerophosphatase and protein-tyrosine phosphatase 1 (Ptpmt1, Q9D622); Glycerol-3-phosphate acyltransferase; Cardiolipin synthase

Genes in the diagram
Gpam, Crls1

Metabolites
Arachidonyl-CoA; Coenzyme A; Cytidine monophosphate; Cytidine triphosphate; Dihydroxyacetone phosphate; Glycerol 3-phosphate; Hydrogen Ion; LysoPA(20:4(5Z,8Z,11Z,14Z)/0:0); NAD; NADH; PA(20:4(5Z,8Z,11Z,14Z)/18:4(6Z,9Z,12Z,15Z)); PG(16:0/16:0); Phosphate; Pyrophosphate; Stearidonoyl-CoA; Water